# Microbial metabolism in diverse environments - Punctularia strigosozonata (part 1 of 2)
KEGG pathway psq01120
Organism: Punctularia strigosozonata (Eukaryotes > Fungi > Basidiomycetes > Agaricomycetes)
The steps and any description are KEGG's general ones. This genome's genes are matched to them by orthology.
Class: Pathway map

Pentose phosphate pathway (Pentose phosphate cycle) (module M00004, complete in this genome):
Step 1: beta-D-Glucose 6-phosphate <=> D-Glucono-1,5-lactone 6-phosphate. beta-D-Glucose 6-phosphate + NADP+ <=> D-Glucono-1,5-lactone 6-phosphate + NADPH + H+ (R02736, EC 1.1.1.363, 1.1.1.49). Catalysed by glucose-6-phosphate 1-dehydrogenase: PUNSTDRAFT_142604. Alternatively: beta-D-Glucose 6-phosphate + NAD+ <=> D-Glucono-1,5-lactone 6-phosphate + NADH + H+ (R10907, EC 1.1.1.363). Catalysed by glucose-6-phosphate 1-dehydrogenase: PUNSTDRAFT_142604.
Step 2: D-Glucono-1,5-lactone 6-phosphate <=> 6-Phospho-D-gluconate. D-Glucono-1,5-lactone 6-phosphate + H2O <=> 6-Phospho-D-gluconate (R02035, EC 3.1.1.31). Catalysed by 6-phosphogluconolactonase: PUNSTDRAFT_48512.
Step 3: 6-Phospho-D-gluconate <=> D-Ribulose 5-phosphate. 6-Phospho-D-gluconate + NADP+ <=> D-Ribulose 5-phosphate + CO2 + NADPH + H+ (R01528, EC 1.1.1.44). Catalysed by 6-phosphogluconate dehydrogenase: PUNSTDRAFT_94690. Alternatively: 6-Phospho-D-gluconate + NAD+ <=> D-Ribulose 5-phosphate + CO2 + NADH + H+ (R10221, EC 1.1.1.343). Catalysed by 6-phosphogluconate dehydrogenase: PUNSTDRAFT_94690.
Step 4: D-Ribulose 5-phosphate <=> D-Xylulose 5-phosphate (R01529, EC 5.1.3.1). Catalysed by ribulose-phosphate 3-epimerase: PUNSTDRAFT_59187.
Step 5: From the product of step 3: D-Ribulose 5-phosphate <=> D-Ribose 5-phosphate. D-Ribose 5-phosphate <=> D-Ribulose 5-phosphate (R01056, EC 5.3.1.6). Catalysed by ribose 5-phosphate isomerase A: PUNSTDRAFT_107172.
Step 6: D-Ribose 5-phosphate + D-Xylulose 5-phosphate <=> Sedoheptulose 7-phosphate + D-Glyceraldehyde 3-phosphate. Sedoheptulose 7-phosphate + D-Glyceraldehyde 3-phosphate <=> D-Ribose 5-phosphate + D-Xylulose 5-phosphate (R01641, EC 2.2.1.1). Catalysed by transketolase: PUNSTDRAFT_88454.
Step 7: Sedoheptulose 7-phosphate + D-Glyceraldehyde 3-phosphate <=> D-Erythrose 4-phosphate + D-Fructose 6-phosphate (R08575, EC 2.2.1.2). Catalysed by transaldolase: PUNSTDRAFT_124465.
Step 8: D-Erythrose 4-phosphate + D-Xylulose 5-phosphate <=> D-Fructose 6-phosphate + D-Glyceraldehyde 3-phosphate. D-Fructose 6-phosphate + D-Glyceraldehyde 3-phosphate <=> D-Erythrose 4-phosphate + D-Xylulose 5-phosphate (R01067, EC 2.2.1.1). Catalysed by transketolase: PUNSTDRAFT_88454.
Step 9: D-Fructose 6-phosphate <=> alpha-D-Glucose 6-phosphate. alpha-D-Glucose 6-phosphate <=> D-Fructose 6-phosphate (R13199, EC 5.3.1.9). Catalysed by glucose-6-phosphate isomerase: PUNSTDRAFT_87385.
Step 10: alpha-D-Glucose 6-phosphate <=> beta-D-Glucose 6-phosphate (R02739, EC 5.1.3.15, 5.3.1.9). Catalysed by glucose-6-phosphate 1-epimerase: PUNSTDRAFT_117428; glucose-6-phosphate isomerase: PUNSTDRAFT_87385.

Assimilatory sulfate reduction, sulfate => H2S (module M00176, complete in this genome):
Step 1: Sulfate <=> Adenylyl sulfate. ATP + Sulfate <=> Diphosphate + Adenylyl sulfate (R00529, EC 2.7.7.4). Catalysed by sulfate adenylyltransferase: PUNSTDRAFT_99208.
Step 2: Adenylyl sulfate <=> 3'-Phosphoadenylyl sulfate. ATP + Adenylyl sulfate <=> ADP + 3'-Phosphoadenylyl sulfate (R00509, EC 2.7.1.25). Catalysed by adenylylsulfate kinase: PUNSTDRAFT_61849.
Step 3: 3'-Phosphoadenylyl sulfate <=> Sulfite. Thioredoxin + 3'-Phosphoadenylyl sulfate <=> Thioredoxin disulfide + Sulfite + Adenosine 3',5'-bisphosphate (R02021, EC 1.8.4.8). Catalysed by phosphoadenosine phosphosulfate reductase: PUNSTDRAFT_142852.
Step 4: Sulfite <=> Hydrogen sulfide. Hydrogen sulfide + 3 NADP+ + 3 H2O <=> Sulfite + 3 NADPH + 3 H+ (R00858, EC 1.8.1.2). Catalysed by sulfite reductase (NADPH) flavoprotein alpha-component: PUNSTDRAFT_84767; sulfite reductase (NADPH) hemoprotein beta-component: PUNSTDRAFT_106345.

Assimilatory nitrate reduction, nitrate => ammonia (module M00531, complete in this genome):
Step 1: Nitrate <=> Nitrite. Nitrite + NAD+ + H2O <=> Nitrate + NADH + H+ (R00794, EC 1.7.1.1, 1.7.1.2). Catalysed by nitrate reductase (NAD(P)H): PUNSTDRAFT_121467, PUNSTDRAFT_98106. Alternatively: Nitrite + NADP+ + H2O <=> Nitrate + NADPH + H+ (R00796, EC 1.7.1.2, 1.7.1.3). Catalysed by nitrate reductase (NAD(P)H): PUNSTDRAFT_121467, PUNSTDRAFT_98106.
Step 2: Nitrite <=> Ammonia. Ammonia + 3 NAD+ + 2 H2O <=> Nitrite + 3 NADH + 3 H+ (R00787, EC 1.7.1.4). Catalysed by nitrite reductase (NAD(P)H): PUNSTDRAFT_98111. Alternatively: Ammonia + 3 NADP+ + 2 H2O <=> Nitrite + 3 NADPH + 3 H+ (R00789, EC 1.7.1.4). Catalysed by nitrite reductase (NAD(P)H): PUNSTDRAFT_98111.

Reductive pentose phosphate cycle (Calvin cycle) (module M00165, partly present):
Step 1: CO2 + D-Ribulose 1,5-bisphosphate <=> 3-Phospho-D-glycerate. Reaction R00024. No gene is listed for this step.
Step 2: 3-Phospho-D-glycerate <=> 3-Phospho-D-glyceroyl phosphate. ATP + 3-Phospho-D-glycerate <=> ADP + 3-Phospho-D-glyceroyl phosphate (R01512, EC 2.7.2.3). Catalysed by phosphoglycerate kinase: PUNSTDRAFT_88212.
Step 3: 3-Phospho-D-glyceroyl phosphate <=> D-Glyceraldehyde 3-phosphate. D-Glyceraldehyde 3-phosphate + Orthophosphate + NAD+ <=> 3-Phospho-D-glyceroyl phosphate + NADH + H+ (R01061, EC 1.2.1.12). Catalysed by glyceraldehyde 3-phosphate dehydrogenase (phosphorylating): PUNSTDRAFT_47090.
Step 4: D-Glyceraldehyde 3-phosphate <=> Glycerone phosphate (R01015, EC 5.3.1.1). Catalysed by triosephosphate isomerase (TIM): PUNSTDRAFT_54954.
Step 5: D-Glyceraldehyde 3-phosphate + Glycerone phosphate <=> D-Fructose 1,6-bisphosphate. D-Fructose 1,6-bisphosphate <=> Glycerone phosphate + D-Glyceraldehyde 3-phosphate (R01068, EC 4.1.2.13). Catalysed by fructose-bisphosphate aldolase, class II: PUNSTDRAFT_134528.
Step 6: D-Fructose 1,6-bisphosphate <=> D-Fructose 6-phosphate. D-Fructose 1,6-bisphosphate + H2O <=> D-Fructose 6-phosphate + Orthophosphate (R00762, EC 3.1.3.11). Catalysed by fructose-1,6-bisphosphatase I: PUNSTDRAFT_105041.
Step 7: D-Fructose 6-phosphate + D-Glyceraldehyde 3-phosphate <=> D-Erythrose 4-phosphate + D-Xylulose 5-phosphate. Reaction R01067 (PUNSTDRAFT_88454), as in step 8 of module M00004.
Step 8: D-Erythrose 4-phosphate + Glycerone phosphate <=> Sedoheptulose 1,7-bisphosphate. Sedoheptulose 1,7-bisphosphate <=> Glycerone phosphate + D-Erythrose 4-phosphate (R01829, EC 4.1.2.13). Catalysed by fructose-bisphosphate aldolase, class II: PUNSTDRAFT_134528.
Step 9: From the product of step 7: D-Erythrose 4-phosphate + D-Fructose 6-phosphate <=> Sedoheptulose 7-phosphate + D-Glyceraldehyde 3-phosphate. Reaction R08575 (PUNSTDRAFT_124465), as in step 7 of module M00004.
Step 10: From the product of step 8: Sedoheptulose 1,7-bisphosphate <=> Sedoheptulose 7-phosphate. Reaction R01845. No gene is listed for this step.
Step 11: Sedoheptulose 7-phosphate + D-Glyceraldehyde 3-phosphate <=> D-Ribose 5-phosphate + D-Xylulose 5-phosphate. Reaction R01641 (PUNSTDRAFT_88454), as in step 6 of module M00004.
Step 12: D-Ribose 5-phosphate <=> D-Ribulose 5-phosphate. Reaction R01056 (PUNSTDRAFT_107172), as in step 5 of module M00004.
Step 13: From the product of step 11: D-Xylulose 5-phosphate <=> D-Ribulose 5-phosphate. Reaction R01529 (PUNSTDRAFT_59187), as in step 4 of module M00004.
Step 14: D-Ribulose 5-phosphate <=> D-Ribulose 1,5-bisphosphate. Reaction R01523. No gene is listed for this step.

C4-dicarboxylic acid cycle, phosphoenolpyruvate carboxykinase type (module M00170, partly present):
Step 1: Phosphoenolpyruvate <=> Oxaloacetate. Reaction R00345. No gene is listed for this step.
Step 2: Oxaloacetate <=> L-Aspartate. L-Aspartate + 2-Oxoglutarate <=> Oxaloacetate + L-Glutamate (R00355, EC 2.6.1.1). Catalysed by aspartate aminotransferase, cytoplasmic: PUNSTDRAFT_89826; aspartate aminotransferase, mitochondrial: PUNSTDRAFT_109873.
Step 3: L-Aspartate <=> Oxaloacetate. Reaction R00355 (PUNSTDRAFT_89826, PUNSTDRAFT_109873), as in step 2 of module M00170.
Step 4: Oxaloacetate <=> Phosphoenolpyruvate. ATP + Oxaloacetate <=> ADP + Phosphoenolpyruvate + CO2 (R00341, EC 4.1.1.49). Catalysed by phosphoenolpyruvate carboxykinase (ATP): PUNSTDRAFT_43097.

Further reactions:
Acetyl-CoA <=> Malonyl-CoA. ATP + Acetyl-CoA + HCO3- <=> ADP + Orthophosphate + Malonyl-CoA (R00742, EC 6.4.1.2). Catalysed by acetyl-CoA carboxylase / biotin carboxylase 1: PUNSTDRAFT_66829.
3-Hydroxypropionyl-CoA <=> Propenoyl-CoA. 3-Hydroxypropionyl-CoA <=> Propenoyl-CoA + H2O (R03045, EC 4.2.1.17). Catalysed by enoyl-CoA hydratase: PUNSTDRAFT_118995.
Succinate <=> Fumarate. Quinone + Succinate <=> Hydroquinone + Fumarate (R02164, EC 1.3.5.1). Catalysed by succinate dehydrogenase (ubiquinone) flavoprotein subunit: PUNSTDRAFT_121189; succinate dehydrogenase (ubiquinone) iron-sulfur subunit: PUNSTDRAFT_74827; succinate dehydrogenase (ubiquinone) cytochrome b560 subunit: PUNSTDRAFT_123015; succinate dehydrogenase (ubiquinone) membrane anchor subunit: PUNSTDRAFT_76292.
Fumarate <=> (S)-Malate. (S)-Malate <=> Fumarate + H2O (R01082, EC 4.2.1.2). Catalysed by fumarate hydratase, class II: PUNSTDRAFT_110297.
Crotonoyl-CoA <=> (S)-3-Hydroxybutanoyl-CoA. (S)-3-Hydroxybutanoyl-CoA <=> Crotonoyl-CoA + H2O (R03026, EC 4.2.1.17). Catalysed by enoyl-CoA hydratase: PUNSTDRAFT_118995.
Acetoacetyl-CoA <=> Acetyl-CoA. 2 Acetyl-CoA <=> CoA + Acetoacetyl-CoA (R00238, EC 2.3.1.9). Catalysed by acetyl-CoA C-acetyltransferase: PUNSTDRAFT_119608, PUNSTDRAFT_133900.
Pyruvate <=> Oxaloacetate. ATP + Pyruvate + HCO3- <=> ADP + Orthophosphate + Oxaloacetate (R00344, EC 6.4.1.1). Catalysed by pyruvate carboxylase: PUNSTDRAFT_127565.
Oxaloacetate <=> (S)-Malate. (S)-Malate + NAD+ <=> Oxaloacetate + NADH + H+ (R00342, EC 1.1.1.37). Catalysed by malate dehydrogenase: PUNSTDRAFT_146731, PUNSTDRAFT_54756.
2-Oxoglutarate <=> Isocitrate. Isocitrate + NADP+ <=> 2-Oxoglutarate + CO2 + NADPH + H+ (R00267, EC 1.1.1.42). Catalysed by isocitrate dehydrogenase: PUNSTDRAFT_51831.
Isocitrate <=> cis-Aconitate. Isocitrate <=> cis-Aconitate + H2O (R01900, EC 4.2.1.3). Catalysed by aconitate hydratase: PUNSTDRAFT_75110.
cis-Aconitate <=> Citrate. Citrate <=> cis-Aconitate + H2O (R01325, EC 4.2.1.3). Catalysed by aconitate hydratase: PUNSTDRAFT_75110.
Citrate <=> Acetyl-CoA. ATP + Citrate + CoA <=> ADP + Orthophosphate + Acetyl-CoA + Oxaloacetate (R00352, EC 2.3.3.8). Catalysed by ATP citrate (pro-S)-lyase: PUNSTDRAFT_52261.
(R)-2-Hydroxybutane-1,2,4-tricarboxylate <=> (Z)-But-1-ene-1,2,4-tricarboxylate. (R)-2-Hydroxybutane-1,2,4-tricarboxylate <=> (Z)-But-1-ene-1,2,4-tricarboxylate + H2O (R03444, EC 4.2.1.-). Catalysed by homoaconitase: PUNSTDRAFT_94641.
(Z)-But-1-ene-1,2,4-tricarboxylate <=> Homoisocitrate. Homoisocitrate <=> (Z)-But-1-ene-1,2,4-tricarboxylate + H2O (R04371, EC 4.2.1.36). Catalysed by homoaconitate hydratase: PUNSTDRAFT_66471.
Homoisocitrate <=> 2-Oxoadipate. Homoisocitrate + NAD+ <=> 2-Oxoadipate + CO2 + NADH + H+ (R01934, EC 1.1.1.87). Catalysed by homoisocitrate dehydrogenase: PUNSTDRAFT_112210.
Oxaloacetate + Acetyl-CoA <=> Citrate. Citrate + CoA <=> Acetyl-CoA + H2O + Oxaloacetate (R00351, EC 2.3.3.1). Catalysed by citrate synthase: PUNSTDRAFT_127177, PUNSTDRAFT_143212, PUNSTDRAFT_55276.
Isocitrate <=> Oxalosuccinate. Isocitrate + NADP+ <=> Oxalosuccinate + NADPH + H+ (R01899, EC 1.1.1.42). Catalysed by isocitrate dehydrogenase: PUNSTDRAFT_51831.
Oxalosuccinate <=> 2-Oxoglutarate. Oxalosuccinate <=> 2-Oxoglutarate + CO2 (R00268, EC 1.1.1.42). Catalysed by isocitrate dehydrogenase: PUNSTDRAFT_51831.
2-Oxoglutarate <=> L-Glutamate. L-Glutamate + NADP+ + H2O <=> 2-Oxoglutarate + Ammonia + NADPH + H+ (R00248, EC 1.4.1.4). Catalysed by glutamate dehydrogenase (NADP+): PUNSTDRAFT_52105.
5-Oxopentanoate <=> Glutarate. 5-Oxopentanoate + NAD+ + H2O <=> Glutarate + NADH + H+ (R02401, EC 1.2.1.20). Catalysed by succinate-semialdehyde dehydrogenase / glutarate-semialdehyde dehydrogenase: PUNSTDRAFT_133025.
Glutaryl-CoA <=> Crotonoyl-CoA. Glutaryl-CoA + Electron-transferring flavoprotein <=> Crotonoyl-CoA + Reduced electron-transferring flavoprotein + CO2 (R02488, EC 1.3.8.6). Catalysed by glutaryl-CoA dehydrogenase: PUNSTDRAFT_54001.
Glycine <=> L-Serine. 5,10-Methylenetetrahydrofolate + Glycine + H2O <=> Tetrahydrofolate + L-Serine (R00945, EC 2.1.2.1). Catalysed by glycine hydroxymethyltransferase: PUNSTDRAFT_52360.
L-Serine <=> Hydroxypyruvate. L-Serine + Glyoxylate <=> Hydroxypyruvate + Glycine (R00588, EC 2.6.1.45). Catalysed by alanine-glyoxylate transaminase / serine-glyoxylate transaminase / serine-pyruvate transaminase: PUNSTDRAFT_54445.
Hydroxypyruvate <=> D-Glycerate. D-Glycerate + NAD+ <=> Hydroxypyruvate + NADH + H+ (R01388, EC 1.1.1.26, 1.1.1.81). Catalysed by glyoxylate reductase: PUNSTDRAFT_115244; glyoxylate/hydroxypyruvate reductase: PUNSTDRAFT_102598.
2-Phospho-D-glycerate <=> Phosphoenolpyruvate. 2-Phospho-D-glycerate <=> Phosphoenolpyruvate + H2O (R00658, EC 4.2.1.11). Catalysed by enolase 1/2/3: PUNSTDRAFT_141433.
5-Carboxy-2-pentenoyl-CoA <=> (3S)-3-Hydroxyadipyl-CoA. 5-Carboxy-2-pentenoyl-CoA + H2O <=> (3S)-3-Hydroxyadipyl-CoA (R06942, EC 4.2.1.17). Catalysed by enoyl-CoA hydratase: PUNSTDRAFT_118995.
(3S)-3-Hydroxyadipyl-CoA <=> 3-Oxoadipyl-CoA. (3S)-3-Hydroxyadipyl-CoA + NAD+ <=> 3-Oxoadipyl-CoA + NADH + H+ (R06941, EC 1.1.1.157). Catalysed by 3-hydroxybutyryl-CoA dehydrogenase: PUNSTDRAFT_115190.
Pyruvate <=> L-Alanine. L-Alanine + 2-Oxoglutarate <=> Pyruvate + L-Glutamate (R00258, EC 2.6.1.2). Catalysed by alanine transaminase: PUNSTDRAFT_56494.
Acetate <=> Acetyl phosphate. ATP + Acetate <=> ADP + Acetyl phosphate (R00315, EC 2.7.2.1). Catalysed by acetate kinase: PUNSTDRAFT_101668, PUNSTDRAFT_133553, PUNSTDRAFT_143197, PUNSTDRAFT_51987.
Acetate <=> Acetyl-CoA. ATP + Acetate + CoA <=> AMP + Diphosphate + Acetyl-CoA (R00235, EC 6.2.1.1). Catalysed by acetyl-CoA synthetase: PUNSTDRAFT_56876.
Formate + Tetrahydrofolate <=> 10-Formyltetrahydrofolate. Tetrahydrofolate + Formate + ATP <=> ADP + Orthophosphate + 10-Formyltetrahydrofolate (R00943, EC 6.3.4.3). Catalysed by methylenetetrahydrofolate dehydrogenase (NADP+) / methenyltetrahydrofolate cyclohydrolase / formyltetrahydrofolate synthetase: PUNSTDRAFT_114825.
10-Formyltetrahydrofolate <=> 5,10-Methenyltetrahydrofolate. 5,10-Methenyltetrahydrofolate + H2O <=> 10-Formyltetrahydrofolate + H+ (R01655, EC 3.5.4.9). Catalysed by methylenetetrahydrofolate dehydrogenase (NADP+) / methenyltetrahydrofolate cyclohydrolase / formyltetrahydrofolate synthetase: PUNSTDRAFT_114825.
5,10-Methenyltetrahydrofolate <=> 5,10-Methylenetetrahydrofolate. 5,10-Methylenetetrahydrofolate + NADP+ <=> 5,10-Methenyltetrahydrofolate + NADPH (R01220, EC 1.5.1.5). Catalysed by methylenetetrahydrofolate dehydrogenase (NADP+) / methenyltetrahydrofolate cyclohydrolase / formyltetrahydrofolate synthetase: PUNSTDRAFT_114825.
(2R)-3-Sulfolactate <=> 3-Sulfopyruvate. (2R)-3-Sulfolactate + NAD+ <=> 3-Sulfopyruvate + NADH + H+ (R07136, EC 1.1.1.37). Catalysed by malate dehydrogenase: PUNSTDRAFT_146731, PUNSTDRAFT_54756.
D-Galactonate <=> 2-Dehydro-3-deoxy-D-galactonate. D-Galactonate <=> 2-Dehydro-3-deoxy-D-galactonate + H2O (R03033, EC 4.2.1.6). Catalysed by galactonate dehydratase: PUNSTDRAFT_52745.
L-Aspartate <=> 4-Phospho-L-aspartate. ATP + L-Aspartate <=> ADP + 4-Phospho-L-aspartate (R00480, EC 2.7.2.4). Catalysed by aspartate kinase: PUNSTDRAFT_44533.
4-Phospho-L-aspartate <=> L-Aspartate 4-semialdehyde. L-Aspartate 4-semialdehyde + Orthophosphate + NADP+ <=> 4-Phospho-L-aspartate + NADPH + H+ (R02291, EC 1.2.1.11). Catalysed by aspartate-semialdehyde dehydrogenase: PUNSTDRAFT_51600.
3-Oxopropanoate <=> Acetyl-CoA. 3-Oxopropanoate + CoA + NAD+ <=> Acetyl-CoA + CO2 + NADH + H+ (R00705, EC 1.2.1.18, 1.2.1.27). Catalysed by malonate-semialdehyde dehydrogenase (acetylating) / methylmalonate-semialdehyde dehydrogenase: PUNSTDRAFT_110221.
3-Oxopropanoate <=> Acetyl-CoA. 3-Oxopropanoate + CoA + NADP+ <=> Acetyl-CoA + CO2 + NADPH + H+ (R00706, EC 1.2.1.18). Catalysed by malonate-semialdehyde dehydrogenase (acetylating) / methylmalonate-semialdehyde dehydrogenase: PUNSTDRAFT_110221.
D-Fructose 6-phosphate <=> D-Fructose 1,6-bisphosphate. ATP + D-Fructose 6-phosphate <=> ADP + D-Fructose 1,6-bisphosphate (R00756, EC 2.7.1.11). Catalysed by 6-phosphofructokinase 1: PUNSTDRAFT_43988.
(S)-Malate <=> Pyruvate + CO2. (S)-Malate + NADP+ <=> Pyruvate + CO2 + NADPH + H+ (R00216, EC 1.1.1.40). Catalysed by malate dehydrogenase (oxaloacetate-decarboxylating)(NADP+): PUNSTDRAFT_103099.
2-Methylcitrate <=> (Z)-But-2-ene-1,2,3-tricarboxylate. 2-Methylcitrate <=> (Z)-But-2-ene-1,2,3-tricarboxylate + H2O (R04424, EC 4.2.1.79). Catalysed by 2-methylcitrate dehydratase: PUNSTDRAFT_50730.
D-Galacturonate <=> L-Galactonate. L-Galactonate + NADP+ <=> D-Galacturonate + NADPH + H+ (R07676, EC 1.1.1.-). Catalysed by D-galacturonate reductase: PUNSTDRAFT_129186.
Acetaldehyde <=> Acetate. Acetaldehyde + NAD+ + H2O <=> Acetate + NADH + H+ (R00710, EC 1.2.1.3). Catalysed by aldehyde dehydrogenase (NAD+): PUNSTDRAFT_109337, PUNSTDRAFT_109421, PUNSTDRAFT_132791, PUNSTDRAFT_52933; aldehyde dehydrogenase family 7 member A1: PUNSTDRAFT_80903.
Ethylene oxide <=> Ethylene glycol. Ethylene oxide + H2O <=> Ethylene glycol (R05842, EC 3.3.2.10). Catalysed by soluble epoxide hydrolase / lipid-phosphate phosphatase: PUNSTDRAFT_112781, PUNSTDRAFT_116520, PUNSTDRAFT_139547, PUNSTDRAFT_98990.
Glycolate <=> Glyoxylate. Glycolate + NADP+ <=> Glyoxylate + NADPH + H+ (R00465, EC 1.1.1.79). Catalysed by glyoxylate/hydroxypyruvate reductase: PUNSTDRAFT_102598.
Glycolate <=> Glyoxylate. Glycolate + NAD+ <=> Glyoxylate + NADH + H+ (R00717, EC 1.1.1.26). Catalysed by glyoxylate reductase: PUNSTDRAFT_115244.
Succinate <=> Succinyl-CoA. ITP + Succinate + CoA <=> IDP + Orthophosphate + Succinyl-CoA (R00727, EC 6.2.1.4). Catalysed by succinyl-CoA synthetase beta subunit: PUNSTDRAFT_109802.
(S)-Malate <=> Glyoxylate. (S)-Malate + CoA <=> Acetyl-CoA + H2O + Glyoxylate (R00472, EC 2.3.3.9). Catalysed by malate synthase: PUNSTDRAFT_50403.
Pyruvate <=> Phosphoenolpyruvate. ATP + Pyruvate <=> ADP + Phosphoenolpyruvate (R00200, EC 2.7.1.40). Catalysed by pyruvate kinase: PUNSTDRAFT_129757.
Pyruvate <=> Acetyl-CoA. Pyruvate + CoA + NAD+ <=> Acetyl-CoA + CO2 + NADH + H+ (R00209, EC 1.2.1.104). Catalysed by pyruvate dehydrogenase E1 component subunit alpha: PUNSTDRAFT_121236; dihydrolipoyl dehydrogenase: PUNSTDRAFT_146982; pyruvate dehydrogenase E2 component (dihydrolipoyllysine-residue acetyltransferase): PUNSTDRAFT_80313.
Pyruvate + Succinate semialdehyde <=> 2,4-Dihydroxyhept-2-enedioate. Succinate semialdehyde + Pyruvate <=> 2,4-Dihydroxyhept-2-enedioate (R01647, EC 4.1.2.52). Catalysed by 4-hydroxy-2-oxoheptanedioate aldolase: PUNSTDRAFT_48349.
Succinate semialdehyde <=> Succinate. Succinate semialdehyde + NAD+ + H2O <=> Succinate + NADH + H+ (R00713, EC 1.2.1.16). Catalysed by succinate-semialdehyde dehydrogenase / glutarate-semialdehyde dehydrogenase: PUNSTDRAFT_133025.
Succinate semialdehyde <=> Succinate. Succinate semialdehyde + NADP+ + H2O <=> Succinate + NADPH + H+ (R00714, EC 1.2.1.16, 1.2.1.79). Catalysed by succinate-semialdehyde dehydrogenase / glutarate-semialdehyde dehydrogenase: PUNSTDRAFT_133025.
(S)-3-Hydroxybutanoyl-CoA <=> Acetoacetyl-CoA. (S)-3-Hydroxybutanoyl-CoA + NADP+ <=> Acetoacetyl-CoA + NADPH + H+ (R01976, EC 1.1.1.157). Catalysed by 3-hydroxybutyryl-CoA dehydrogenase: PUNSTDRAFT_115190.
L-Glutamate <=> L-Glutamine. 2 L-Glutamate + NAD+ <=> L-Glutamine + 2-Oxoglutarate + NADH + H+ (R00093, EC 1.4.1.14). Catalysed by glutamate synthase (NADH): PUNSTDRAFT_144302.
L-Glutamate <=> 2-Oxoglutarate. L-Glutamate + NAD+ + H2O <=> 2-Oxoglutarate + Ammonia + NADH + H+ (R00243, EC 1.4.1.2). Catalysed by glutamate dehydrogenase: PUNSTDRAFT_49580.
2-Oxoglutarate <=> Succinyl-CoA. 2-Oxoglutarate + CoA + NAD+ <=> Succinyl-CoA + CO2 + NADH + H+ (R08549, EC 1.2.1.105). Catalysed by 2-oxoglutarate dehydrogenase E1 component: PUNSTDRAFT_41999; dihydrolipoyl dehydrogenase: PUNSTDRAFT_146982; 2-oxoglutarate dehydrogenase E2 component (dihydrolipoamide succinyltransferase): PUNSTDRAFT_144056.
L-Glutamate <=> 4-Aminobutanoate. L-Glutamate <=> 4-Aminobutanoate + CO2 (R00261, EC 4.1.1.15). Catalysed by glutamate decarboxylase: PUNSTDRAFT_95460.
4-Aminobutanoate <=> Succinate semialdehyde. 4-Aminobutanoate + 2-Oxoglutarate <=> Succinate semialdehyde + L-Glutamate (R01648, EC 2.6.1.19). Catalysed by 4-aminobutyrate aminotransferase: PUNSTDRAFT_61901.
